Pathway: Glycosaminoglycan degradation - Oryza sativa japonica (Japanese rice) (RAPDB)
KEGG pathway dosa00531
Organism: Oryza sativa japonica (Japanese rice) (RAPDB) (Eukaryotes > Plants > Monocots > Grass family)
Derived from the reference map by orthology, which does not show that the pathway is active here.
Class: Metabolism > Glycan biosynthesis and metabolism

Keratan sulfate degradation (module M00079, partly present):
(1) Keratan sulfate => (Gal)2 (GlcNAc)2 (S)3. Reaction R07805. No gene is listed for this step.
(2) (Gal)2 (GlcNAc)2 (S)3 => (Gal)2 (GlcNAc)2 (S)2. Reaction R07806. No gene is listed for this step.
(3) (Gal)2 (GlcNAc)2 (S)2 => (Gal)1 (GlcNAc)2 (S)2. G01977 + H2O <=> G13073 + D-Galactose (R07807, EC 3.2.1.23). Catalysed by beta-galactosidase: Os05g0539400.
(4) (Gal)1 (GlcNAc)2 (S)2 => (Gal)1 (GlcNAc)2 (S)1. Reaction R07808. No gene is listed for this step.
(5) (Gal)1 (GlcNAc)2 (S)1 => (Gal)1 (GlcNAc)1 (S)1. G13074 + H2O <=> G01391 + N-Acetyl-D-glucosamine (R07809, EC 3.2.1.52). Catalysed by hexosaminidase: (RAP-DB) Os01g0891000 (Os01g0891000), (RAP-DB) Os03g0219400 (Os03g0219400), (RAP-DB) Os05g0115900 (Os05g0115900), (RAP-DB) Os05g0415700 (Os05g0415700), (RAP-DB) Os07g0575500 (Os07g0575500).
- Alternative to steps 4-5: (Gal)1 (GlcNAc)2 (S)2 => (Gal)1 (GlcNAc)1 (S)1. G13073 + H2O <=> G01391 + N-Acetyl-D-glucosamine 6-sulfate (R07810, EC 3.2.1.52). Catalysed by hexosaminidase: (RAP-DB) Os01g0891000, (RAP-DB) Os03g0219400, (RAP-DB) Os05g0115900, (RAP-DB) Os05g0415700, (RAP-DB) Os07g0575500.

Further reactions:
- Heparan sulfate <=> (GlcA)2 (GlcN)1 (GlcNAc)1 (LIdoA)1 (S)4. Heparan sulfate + H2O <=> Heparan sulfate + G13034 (R07811, EC 3.2.1.166). Catalysed by heparanase: Os02g0802200, Os03g0211700, Os06g0179000, Os07g0598400, Os12g0578400.
